Methylglyoxal Metabolism in Escherichia coli str. K-12 substr. MG1655
Subsystem of ecoli_cf_base (nlarusstone/cf_fba), a genome-scale metabolic model of Escherichia coli str. K-12 substr. MG1655. It holds 9 reactions and 8 genes.
The model file names no subsystems; reactions are grouped by the subsystem or pathway that their identifiers have in BiGG, VMH, KEGG or MetaCyc, so a group may be only a fragment of its pathway.

1. Aminoacetone:oxygen oxidoreductase(deaminating)(flavin-containing), EC 1.4.3.21, 1.4.3.4, 1.4.3.6
   Aminoacetone + H2O + O2 → Hydrogen peroxide + Methylglyoxal + Ammonium  (cytoplasm)

2. aldose reductase (methylglyoxal), EC 1.1.1, 1.1.1.-
   H+ + Methylglyoxal + Nicotinamide adenine dinucleotide phosphate - reduced → Acetol + Nicotinamide adenine dinucleotide phosphate  (cytoplasm)
   Genes: dkgA or dkgB or yeaE or gpr

3. glyoxalase III, EC 4.2.1.130
   H2O + Methylglyoxal → H+ + D-Lactate  (cytoplasm)

4. D-Lactaldehyde:NAD+ 1-oxidoreductase, EC 1.1.1.78, 1.1.1.79
   H+ + Methylglyoxal + Nicotinamide adenine dinucleotide - reduced → D-Lactaldehyde + Nicotinamide adenine dinucleotide  (cytoplasm)
   Genes: gldA

5. lacaldehyde reductase (R-propane-1,2-diol forming), EC 1.1.1.77
   H+ + D-Lactaldehyde + Nicotinamide adenine dinucleotide - reduced ⇌ (R)-Propane-1,2-diol + Nicotinamide adenine dinucleotide  (cytoplasm)

6. L-Lactaldehyde:NADP+ 1-oxidoreductase, EC 1.1.1.283, 1.2.1.49
   H+ + Methylglyoxal + Nicotinamide adenine dinucleotide phosphate - reduced → L-Lactaldehyde + Nicotinamide adenine dinucleotide phosphate  (cytoplasm)

7. lactoylglutathione lyase, EC 4.4.1.5
   Reduced glutathione + Methylglyoxal → (R)-S-Lactoylglutathione  (cytoplasm)
   Genes: gloA

8. hydroxyacylglutathione hydrolase, EC 3.1.2.6
   H2O + (R)-S-Lactoylglutathione → Reduced glutathione + H+ + D-Lactate  (cytoplasm)
   Genes: gloB

9. methylglyoxal synthase, EC 4.2.3.3
   Dihydroxyacetone phosphate → Methylglyoxal + Phosphate  (cytoplasm)
   Genes: mgsA

Genes: dkgA, dkgB, yeaE, gpr, gloB, gldA, gloA, mgsA